Cardiolipin Biosynthesis CL(i-16:0/17:0/18:0/18:2(9Z,11Z)) (SMP0237822, PW239568)

Organism: Homo sapiens
Category: Metabolite Pathway / Metabolic

Summary
Cardiolipin (CL) is an important component of the inner mitochondrial membrane where it constitutes about 20% of the total lipid composition. It is essential for the optimal function of numerous enzymes that are involved in mitochondrial energy metabolism (Wikipedia). Cardiolipin biosynthesis occurs mainly in the mitochondria, but there also exists an alternative synthesis route for CDP-diacylglycerol that takes place in the endoplasmic reticulum. This second route may supplement this pathway. All membrane-localized enzymes are coloured dark green in the image. First, dihydroxyacetone phosphate (or glycerone phosphate) from glycolysis is used by the cytosolic enzyme glycerol-3-phosphate dehydrogenase [NAD(+)] to synthesize sn-glycerol 3-phosphate. Second, the mitochondrial outer membrane enzyme glycerol-3-phosphate acyltransferase esterifies an acyl-group to the sn-1 position of sn-glycerol 3-phosphate to form 1-acyl-sn-glycerol 3-phosphate (lysophosphatidic acid or LPA). Third, the enzyme 1-acyl-sn-glycerol-3-phosphate acyltransferase converts LPA into phosphatidic acid (PA or 1,2-diacyl-sn-glycerol 3-phosphate) by esterifying an acyl-group to the sn-2 position of the glycerol backbone. PA is then transferred to the inner mitochondrial membrane to continue cardiolipin synthesis. Fourth, magnesium-dependent phosphatidate cytidylyltransferase catalyzes the conversion of PA into CDP-diacylglycerol. Fifth, CDP-diacylglycerol--glycerol-3-phosphate 3-phosphatidyltransferase synthesizes phosphatidylglycerophosphate (PGP). Sixth, phosphatidylglycerophosphatase and protein-tyrosine phosphatase dephosphorylates PGP to form phosphatidylglycerol (PG). Last, cardiolipin synthase catalyzes the synthesis of cardiolipin by transferring a phosphatidyl group from a second CDP-diacylglycerol to PG. It requires a divalent metal cation cofactor.

Proteins
Glycerol-3-phosphate dehydrogenase [NAD(+)], cytoplasmic (GPD1, P21695); 1-Acyl-sn-glycerol-3-phosphate acyltransferase epsilon (AGPAT5, Q9NUQ2); Phosphatidate cytidylyltransferase 2 (CDS2, O95674); CDP-diacylglycerol--glycerol-3-phosphate 3-phosphatidyltransferase, mitochondrial (PGS1, Q32NB8); Phosphatidylglycerophosphatase and protein-tyrosine phosphatase 1 (PTPMT1, Q8WUK0); Cardiolipin synthase (CRLS1, Q9UJA2); Glycerol-3-phosphate acyltransferase

Genes in the diagram
GPAM

Metabolites
Coenzyme A; Cytidine monophosphate; Cytidine triphosphate; Dihydroxyacetone phosphate; Glycerol 3-phosphate; Heptadecanoyl-CoA; Hydrogen Ion; Isohexadecanoyl-CoA; NAD; NADH; PG(16:0/16:0); Phosphate; Pyrophosphate; Water

Reactions among these elements
1. Dihydroxyacetone phosphate + NADH => Glycerol 3-phosphate + NAD; catalysed by Glycerol-3-phosphate dehydrogenase [NAD(+)], cytoplasmic (GPD1)

References
PMID 16678169, PMID 21173190, PMID 22409430, PMID 16460752, PMID 24549054, PMID 7772607, PMID 14702039, PMID 17974005